ModelinRefCondition_dgdg184_6_9_12_15_c (bgoli/cbmpy-dev): genome-scale metabolic model of an organism or community that the file does not name
File ModelinRefCondition_dgdg184_6_9_12_15_c.xml in the GitHub repository bgoli/cbmpy-dev.
Model "FAMESynFBAModel_5a03c09ddb57799ed03435916b9114e0" (cbmpy_fbc_model) generated with CBMPy (0.7.3.346) on Sun, 09 Oct 2016 21:55:25.

The model has 905 reactions, 817 metabolites and 0 genes. Metabolites by compartment: cytosol 696, periplasm 59, extracellular space 52, thylakoid lumen 10.
The model file names no subsystems; reactions are grouped by the subsystem or pathway that their identifiers have in BiGG, VMH, KEGG or MetaCyc, so a group may be only a fragment of its pathway.

Subsystems (reactions, genes):
- Cell Envelope Biosynthesis: 70, 0
- Cofactor and Prosthetic Group Biosynthesis: 67, 0
- Exchange and demand reactions: 61, 0
- Reactions with no subsystem: 47, 0
- Transport, Outer Membrane Porin: 44, 0
- Nucleotide Salvage Pathway: 40, 0
- Transport: 35, 0
- Arginine and proline metabolism: 34, 0
- Fatty acid biosynthesis: 30, 0
- Glycerophospholipid metabolism: 24, 0
- Transport, Inner Membrane: 23, 0
- Galactolipids metabolism: 23, 0
- Glycolysis / Gluconeogenesis: 22, 0
- Alternate Carbon Metabolism: 19, 0
- Tyrosine, Tryptophan, and Phenylalanine Metabolism: 19, 0
- tRNA charging: 19, 0
- Porphyrin and chlorophyll metabolism: 19, 0
- Purine and Pyrimidine Biosynthesis: 17, 0
- Oxidative Phosphorylation: 16, 0
- Valine, leucine, and isoleucine metabolism: 14, 0
- Carotenoid biosynthesis: 13, 0
- Pentose phosphate pathway: 12, 0
- Folate Metabolism: 12, 0
- Photosynthesis: 11, 0
- Inorganic Ion Transport and Metabolism: 11, 0
- Sulfolipid Biosynthesis: 10, 0
- Histidine metabolism: 10, 0
- Threonine and Lysine Metabolism: 10, 0
- Citric Acid Cycle: 7, 0
- Ubiquinone and other pterpenoids biosynthesis: 7, 0
- Alanine and Aspartate Metabolism: 6, 0
- Cysteine Metabolism: 6, 0
- Glutamate metabolism: 6, 0
- Lipopolysaccharide Biosynthesis / Recycling: 5, 0
- Pyruvate metabolism: 5, 0
- Glyoxylate and dicarboxylate metabolism: 5, 0
- Nitrogen metabolism: 5, 0
- Methionine Metabolism: 5, 0
- Vitamins and Cofactor Biosynthesis: 4, 0
- Riboflavin metabolism: 3, 0
- Starch and sucrose metabolism: 3, 0
- Fructose and mannose metabolism: 3, 0
- Terpenoid backbone biosynthesis: 3, 0
- Methylglyoxal Metabolism: 3, 0
- Anaplerotic Reactions: 3, 0
- Membrane Lipid Metabolism: 3, 0
- Peptidoglycan biosynthesis: 2, 0
- Vitamin B6 metabolism: 2, 0
- Butanoate metabolism: 2, 0
- Glyoxylate Metabolism: 2, 0
- Cofactor biosynthesis: Vitamin B12: 2, 0
- Heme Degradation: 2, 0
- PHB byosynthesis: 2, 0
- Nucleotides: 2, 0
- cyanophycin metabolism: 2, 0
- Central Metabolism: 2, 0
- Steroid biosynthesis: 2, 0
- Purine metabolism: 2, 0
- NAD Metabolism: 2, 0
- Pyrimidine metabolism: 2, 0
- Gluconeogenesis: 2, 0
- Glycine, serine, alanine, and threonine metabolism: 2, 0
- Polyprenyl Metabolism: 2, 0
- Glycogen and sucrose metabolism: 2, 0
- Tyrosine metabolism: 2, 0
- Folate biosynthesis: 2, 0
- Galactose metabolism: 2, 0
- Glutathione metabolism: 2, 0
- Glycine and Serine Metabolism: 2, 0
- Purine synthesis: 2, 0
- Transport: Thylakoid Membrane: 2, 0
- Nucleotide Metabolism: 1, 0
- Tetrahydrobiopterin: 1, 0
- ROS Detoxification: 1, 0
- Respiration: 1, 0
- Carbon fixation: 1, 0
- TCA cycle: 1, 0
- Amino Acid Metabolism: 1, 0
- Sulfur Cysteine and methionine metabolism: 1, 0
- Sterol Metabolism: 1, 0
- beta-Alanine metabolism: 1, 0
- Pyridoxine Metabolism: 1, 0
- Hydrogen production: 1, 0
- Phenylalanine metabolism: 1, 0
- Transport, Outer Membrane: 1, 0
- Cholesterol metabolism: 1, 0
- Thiamin Biosynthesis: 1, 0
- Thiamine metabolism: 1, 0
- CoA Biosynthesis: 1, 0
- Transport, extracellular: 1, 0
- Urea cycle/amino group metabolism: 1, 0
- Calvin cycle/Pentose phosphate pathway: 1, 0
- Biomass and maintenance functions: 1, 0
- IMP Biosynthesis: 1, 0
- Transport, ABC system: 1, 0
- Vitamin B12 metabolism: 1, 0
- COA SYNTHESIS: 1, 0
- Tryptophan metabolism: 1, 0
- Peptidoglycan Metabolism: 1, 0
- Cofactor and Prosthetic Group Biosynthesis, Porphyrin and Chlorophyll Metabolism: 1, 0
- Heme synthesis: 1, 0
- Inositol phosphate metabolism: 1, 0
- Terpenoid Biosynthesis: 1, 0
- Phenylalanine, tyrosine and tryptophan biosynthesis: 1, 0
- Glycerolipid metabolism: 1, 0
- Phylloquinone biosynthesis: 1, 0
- Glycine, serine and threonine metabolism: 1, 0
- Methionine and cysteine metabolism: 1, 0
- UREA CYCLE: 1, 0
- Photorespiration/Glyoxylate Degredation: 1, 0
- Aminosugar metabolism: 1, 0
- Carbohydrate Metabolism: 1, 0

Biomass reaction BiomassLipid: 0.13211 Digalactosyl-diacylglycerol(n-C16) + 0.009757 Digalactosyl-diacylglycerol(n-C16_1) + 0.00226 Digalactosyl-diacylglycerol(n-C18_0) + 0.002953 Digalactosyl-diacylglycerol(n-C18_1) + 0.002953 Digalactosyl-diacylglycerol(n-C18_1) + 0.033727 Digalactosyl-diacylglycerol(n-C18_2) + 0.073361 Digalactosyl-diacylglycerol(n-C18_3) + 0.000963 Digalactosyl-diacylglycerol(n-C18_3) + 0.00398 Digalactosyl-diacylglycerol(n-C18_4) + 0.192938 1,2-Diacyl-3-beta-D-galactosyl-sn-glycerol (n-C16) + 0.01123 1,2-Diacyl-3-beta-D-galactosyl-sn-glycerol (n-C16_1) + 0.000497 1,2-Diacyl-3-beta-D-galactosyl-sn-glycerol (n-C18_0) + 0.004602 1,2-Diacyl-3-beta-D-galactosyl-sn-glycerol (n-C18_1) + 0.004602 1,2-Diacyl-3-beta-D-galactosyl-sn-glycerol (n-C18_1) + 0.061434 1,2-Diacyl-3-beta-D-galactosyl-sn-glycerol (n-C18_2) + 0.091587 1,2-Diacyl-3-beta-D-galactosyl-sn-glycerol (n-C18_3) + 0.00046 1,2-Diacyl-3-beta-D-galactosyl-sn-glycerol (n-C18_3) + 0.002761 1,2-Diacyl-3-beta-D-galactosyl-sn-glycerol (n-C18_4) + 0.05087 Phosphatidylglycerol (dihexadecanoyl, n-C16_0) + 0.000867 Phosphatidylglycerol (dihexadec-9-enoyl, n-C16_1) + 0.001744 Phosphatidylglycerol (dioctadecanoyl, n-C18_0) + 0.003246 Phosphatidylglycerol (dioctadec-9-enoyl, n-C18_1) + 0.003246 Phosphatidylglycerol (dioctadec-enoyl, n-C18_1) + 0.032967 Phosphatidylglycerol (dioctadec-9-12-dienoyl, n-C18_2) + 6e-06 Phosphatidylglycerol (dioctadec-6-9-12-trienoyl, n-C18_3) + 0.008236 Phosphatidylglycerol (dioctadec-9-12-15-trienoyl, n-C18_3) + 6e-06 Phosphatidylglycerol (dioctadec-6-9-12-15-tetraenoyl, n-C18_4) + 0.151958 Sulfoquinovosyldiacylglycerol (n-C16_0) + 0.017555 Sulfoquinovosyldiacylglycerol (n-C16_1) + 0.003336 Sulfoquinovosyldiacylglycerol (n-C18_0) + 0.01952 Sulfoquinovosyldiacylglycerol (n-C18_1) + 0.01952 Sulfoquinovosyldiacylglycerol (n-C18_1) + 0.051887 Sulfoquinovosyldiacylglycerol (n-C18_2) + 0.001606 Sulfoquinovosyldiacylglycerol (n-C18_3) + 0.002224 Sulfoquinovosyldiacylglycerol (n-C18_3) + 6e-06 Sulfoquinovosyldiacylglycerol (n-C18_4) => Biomass Lipid

Biomass reaction BiomassProtein: 0.0849442 L-Alanine + 0.050423 L-Arginine + 0.0405602 L-Asparagine + 0.050323 L-Aspartate + 0.00996374 L-Cysteine + 0.0556556 L-Glutamine + 0.0605881 L-Glutamate + 0.0738726 Glycine + 0.018619 L-Histidine + 0.0628011 L-Isoleucine + 0.114131 L-Leucine + 0.0418688 L-Lysine + 0.0196255 L-Methionine + 0.040158 L-Phenylalanine + 0.0513274 L-Proline + 0.0580707 L-Serine + 0.0549512 L-Threonine + 0.0154991 L-Tryptophan + 0.0291865 L-Tyrosine + 0.0674315 L-Valine + 4.32 ATP + 4.32 H2O => 4.32 ADP + 4.32 Phosphate + 4.32 H+ + Biomass Protein